Klebsiella_oxytoca_Metacyc (JunGeng/Microbiota-D3): 3,6-anhydro-alpha-L-galactopyranose degradation
Organism: Klebsiella oxytoca
4 reactions and 8 genes.

- 3,6-anhydro-L-galactonate => 2-dehydro-3-deoxy-L-galactonate in the system. 3,6-anhydro-L-galactonate cycloisomerase (EC 5.5.1.25), encoded by WP_032749191.1 or WP_047724648.1.
- 2-dehydro-3-deoxy-D-gluconate + ATP => 2-dehydro-3-deoxy-D-gluconate 6-phosphate + ADP + H+ in the system. 2-keto-3-deoxygluconate kinase;2-dehydro-3-deoxygluconokinase;2-keto-3-deoxy-gluconate kinase;2-dehydro-3-deoxy-D-gluconate kinase;2-dehydro-3-deoxygluconate kinase (EC 2.7.1.178, 2.7.1.45), encoded by WP_032751624.1.
- 2-dehydro-3-deoxy-D-gluconate 6-phosphate => D-glyceraldehyde 3-phosphate + pyruvate in the system. 2-dehydro-3-deoxy-D-gluconate-6-phosphate aldolase;2-keto-3-deoxygluconate 6-phosphate aldolase;2-dehydro-3-deoxy-phosphogluconate aldolase;2-dehydro-3-deoxy-D-gluconate-6-phosphate D-glyceraldehyde-3-phosphate-lyase (pyruvate-forming) (EC 4.1.2.55, 4.1.2.14), encoded by WP_014226798.1 or WP_014227653.1 or WP_047723547.1.
- 2-dehydro-3-deoxy-D-gluconate + NAD+ <=> 3-deoxy-D-glycero-2,5-hexodiulosonate + NADH + H+ in the system. 2,5-didehydro-3-deoxy-L-galactonate 5-reductase;2-dehydro-3-deoxy-D-gluconate 5-dehydrogenase;2-keto-3-deoxy-D-gluconate dehydrogenase (EC 1.1.1.127), encoded by WP_004124661.1 or WP_014228989.1.